cotewii_protein (tomstoten/bionetwork_project): Phenylalanine metabolism
Organism: an organism or community that the file does not name
4 reactions and 3 genes.
The model file names no subsystems; reactions are grouped by the subsystem or pathway that their identifiers have in BiGG, VMH, KEGG or MetaCyc, so a group may be only a fragment of its pathway.
Identifiers like dex:HWD60_13890 are KEGG genes, often of other species, which seem to stand in for this genome's matching genes.

1. 2,3-Dehydroadipyl-Coa Hydratase, EC 4.2.1.17
   (3S)-3-Hydroxyadipyl-CoA ⇌ 5-Carboxy-2-pentenoyl-CoA + H2O  (cytosol)
   Genes: dex:HWD60_13890

2. Phenylacetate-Coa Ligase, EC 6.2.1.30
   PACT + ATP + CoA → Phenylacetyl-CoA + PPi + AMP + 2 H+  (cytosol)
   Genes: dalk:DSCA_28400

3. Phenylalanine Transaminase, EC 2.6.1.1, 2.6.1.5, 2.6.1.57
   Phenylpyruvate + L-Glutamate ⇌ 2-Oxoglutarate + L-Phenylalanine  (cytosol)
   Genes: mdv:C5Q96_00430

4. L-Phenylalanine:Pyruvate Aminotransferase, EC 2.6.1.58
   Pyruvate + L-Phenylalanine ⇌ L-Alanine + Phenylpyruvate  (cytosol)